Valine, leucine and isoleucine biosynthesis in Streptococcus mutans UA159
Subsystem of KBase model GCF_000007465.2, a genome-scale metabolic model of Streptococcus mutans UA159. It holds 8 reactions and 6 genes.
The model file names no subsystems; reactions are grouped by the subsystem or pathway that their identifiers have in BiGG, VMH, KEGG or MetaCyc, so a group may be only a fragment of its pathway.

1. acetyl-CoA:3-methyl-2-oxobutanoate C-acetyltransferase (thioester-hydrolysing, carboxymethyl-forming) (rxn00902_c0), EC 2.3.3.13, 4.1.3.12
   H2O + Acetyl-CoA + 3-Methyl-2-oxobutanoate -> CoA + H+ + 2-Isopropylmalate  (cytosol)
   Genes: SMU_1384

2. 2-Isopropylmalate hydro-lyase (rxn02789_c0), EC 4.2.1.33
   2-Isopropylmalate <-> H2O + 2-Isopropylmaleate  (cytosol)
   Genes: SMU_1381 or SMU_1382 or (SMU_1382 and SMU_1381)

3. 3-Isopropylmalate hydro-lyase (rxn02811_c0), EC 4.2.1.33
   3-Isopropylmalate <-> H2O + 2-Isopropylmaleate  (cytosol)
   Genes: SMU_1381 or SMU_1382 or (SMU_1382 and SMU_1381)

4. (S)-2-Aceto-2-hydroxybutanoate:NADP+ oxidoreductase (isomerizing) (rxn03436_c0), EC 1.1.1.86, 5.4.99.3
   2-Aceto-2-hydroxybutanoate <-> (R)-3-Hydroxy-3-methyl-2-oxopentanoate  (cytosol)
   Genes: SMU_233

5. (R)-2,3-Dihydroxy-3-methylpentanoate:NADP+ oxidoreductase (isomerizing) (rxn03435_c0), EC 1.1.1.86
   NADP + 2,3-Dihydroxy-3-methylvalerate <-> NADPH + H+ + (R)-3-Hydroxy-3-methyl-2-oxopentanoate  (cytosol)
   Genes: SMU_233

6. 3-Isopropylmalate:NAD+ oxidoreductase (rxn03062_c0), EC 1.1.1.85
   NAD + 3-Isopropylmalate <-> NADH + H+ + 2-isopropyl-3-oxosuccinate  (cytosol)
   Genes: SMU_1383

7. (R)-2,3-Dihydroxy-3-methylpentanoate hydro-lyase (rxn03437_c0), EC 4.2.1.9
   2,3-Dihydroxy-3-methylvalerate -> H2O + 3MOP  (cytosol)
   Genes: SMU_2128

8. (R)-2,3-Dihydroxy-3-methylbutanoate:NADP+ oxidoreductase (isomerizing) (rxn03068_c0), EC 1.1.1.86
   NADP + 2,3-Dihydroxy-isovalerate <-> NADPH + H+ + 2-Oxo-3-hydroxyisovalerate  (cytosol)
   Genes: SMU_233